SRR9206088.asm1 (Gibbons-Lab/2021_microbiome_course_data): Methionine Metabolism
Organism: an organism or community that the file does not name
23 reactions and 12 genes.
The model file names no subsystems; reactions are grouped by the subsystem or pathway that their identifiers have in BiGG, VMH, KEGG or MetaCyc, so a group may be only a fragment of its pathway.

reaction | equation | compartment | EC | gene rule | PMID
HSERTA: Homoserine O trans acetylase | Acetyl-CoA + L-Homoserine => O Acetyl L homoserine + CoA | cytosol | 2.3.1.31 | k141_62_126 or k141_62_127 | -
AHSERL: O acetylhomoserine  thiol  lyase | O Acetyl L homoserine + Methanethiol => Acetate + H+ + L-Methionine | cytosol | 2.5.1.49 | k141_62_126 or (k141_23_111 and k141_62_126) | -
HCYSS2 | Acetate + H+ + L-Homocysteine + Sulfite + Oxidized thioredoxin => O Acetyl L homoserine + Reduced thioredoxin + Thiosulfate | cytosol | - | k141_62_126 | -
AHSERL2: O acetylhomoserine  thiol  lyase | O Acetyl L homoserine + Hydrogen sulfide => Acetate + H+ + L-Homocysteine | cytosol | 2.5.1.49 | k141_62_126 | -
METB1: Metb1 (rev) | O Acetyl L homoserine + L-Cysteine <=> Acetate + L-Cystathionine + H+ | cytosol | 2.5.1.48 | k141_62_126 | -
CYSTGL: Cystathionine g lyase | L-Cystathionine + H2O => 2-Oxobutanoate + L-Cysteine + Ammonium | cytosol | 4.4.1.1 | k141_62_126 | -
SHSL1: O-succinylhomoserine lyase (L-cysteine) | L-Cysteine + O-Succinyl-L-homoserine => L-Cystathionine + H+ + Succinate | cytosol | 2.5.1.48 | k141_62_126 | -
CYSTL: Cystathionine b-lyase | L-Cystathionine + H2O => L-Homocysteine + Ammonium + Pyruvate | cytosol | 4.4.1.8 | k141_58_24 or k141_62_126 | -
AHCi: Adenosylhomocysteinase | S-Adenosyl-L-homocysteine + H2O <=> Adenosine + L-Homocysteine | cytosol | 3.3.1.1 | k141_17_91 | -
CYSTS: Cystathionine beta synthase | L-Homocysteine + L-Serine => L-Cystathionine + H2O | cytosol | 4.2.1.22 | k141_23_111 | -
HCYSMT: Homocysteine S-methyltransferase | S-Adenosyl-L-methionine + L-Homocysteine => S-Adenosyl-L-homocysteine + H+ + L-Methionine | cytosol | 2.1.1.10 | k141_32_46 or k141_55_56 | -
CYTOM: Cytosine 5 methyltransferase | S-Adenosyl-L-methionine + Cytosine <=> 5-Methylcytosine + S-Adenosyl-L-homocysteine + H+ | cytosol | 2.1.1.37 | k141_62_96 | -
METAT: Methionine adenosyltransferase | ATP + H2O + L-Methionine => S-Adenosyl-L-methionine + Phosphate + Diphosphate | cytosol | 2.5.1.6 | k141_32_120 | -
METGL: Methionine g lyase | H2O + L-Methionine => 2-Oxobutanoate + Methanethiol + Ammonium | cytosol | 4.4.1.11 | k141_62_126 | -
METOX1s: Methionine oxidation (spontaneous) | Hydrogen peroxide + L-Methionine => H2O + L-Methionine Sulfoxide | cytosol | - | none (spontaneous) | -
METSOXR1: L-methionine-S-oxide reductase | L-Methionine Sulfoxide + Reduced thioredoxin => H2O + L-Methionine + Oxidized thioredoxin | cytosol | 1.8.4.13, 1.8.4.14 | k141_58_17 or k141_62_36 or (k141_58_17 and k141_62_36) | -
METOX2s: Methionine oxidation 2 (spontaneous) | Hydrogen peroxide + L-Methionine => H2O + L-methionine-R-sulfoxide | cytosol | - | none (spontaneous) | -
METSOXR2: L-methionine-R-sulfoxide reductase | L-methionine-R-sulfoxide + Reduced thioredoxin => H2O + L-Methionine + Oxidized thioredoxin | cytosol | 1.8.4.14 | k141_58_17 or k141_62_36 or (k141_58_17 and k141_62_36) | -
MS_1 | L-Homocysteine + 5 Methyltetrahydropteroyltri L glutamate C25H36N8O12 <=> Tetrahydropteroyltri L glutamate C24H34N8O12 + L-Methionine | cytosol | - | k141_58_58 | -
METS: Methionine synthase | 5-Methyltetrahydrofolate + L-Homocysteine => H+ + L-Methionine + 5,6,7,8-Tetrahydrofolate | cytosol | 2.1.1.13 | k141_32_46 | -
SHSL2: O succinylhomoserine lyase  H2S | Hydrogen sulfide + O-Succinyl-L-homoserine <=> L-Homocysteine + Succinate + H+ | cytosol | 2.5.1.-, 2.5.1.48 | k141_62_126 | -
SHSL2r: O-succinylhomoserine lyase (H2S) | Hydrogen sulfide + O-Succinyl-L-homoserine <=> H+ + L-Homocysteine + Succinate | cytosol | 2.5.1.-, 2.5.1.48 | k141_62_126 | -
SHSL4r: O succinylhomoserine lyase  elimination   reversible | H2O + O-Succinyl-L-homoserine => 2-Oxobutanoate + H+ + Ammonium + Succinate | cytosol | 2.5.1.48, 4.2.99.9 | k141_62_126 | -